One subsystem of AGORA2 Bacillus cereus AH1134, a genome-scale metabolic model of Bacillus cereus AH1134, version 2.01: 16 reactions and 45 genes.

- 2-Hydroxybutyrate + NAD+ ⇌ 2-Oxobutanoate + H+ + NADH in the cytosol. 2-Hydroxybutyrate:NAD+ Oxidoreductase (EC 1.1.1.27), encoded by WP_000715339.1 or BCAH1134_RS15860 or WP_000820652.1 or WP_000715321.1 or BCAH1134_RS12590 or BCAH1134_RS13260.
- 2-Oxobutanoate + CoA → Formate + Propanoyl-CoA in the cytosol. 2-Oxobutanoate formate lyase (EC 2.3.1.54), encoded by BCAH1134_RS00870.
- H2O + Oxaloacetate + Propanoyl-CoA → 2-methylcitrate(3-) + CoA + H+ in the cytosol. 2-Methylcitrate Synthase (EC 2.3.3.5), encoded by BCAH1134_RS21445 or BCAH1134_RS04120.
- 2-methylcitrate(3-) → (Z)-but-2-ene-1,2,3-tricarboxylate + H2O in the cytosol. 2-methylcitrate dehydratase (EC 4.2.1.79), encoded by WP_000598123.1 or BCAH1134_RS21440.
- (Z)-but-2-ene-1,2,3-tricarboxylate + H2O ⇌ (2S,3R)-3-hydroxybutane-1,2,3-tricarboxylate in the cytosol. 2-Methylisocitrate Dehydratase (EC 4.2.1.99), encoded by BCAH1134_RS06535.
- (2S,3R)-3-hydroxybutane-1,2,3-tricarboxylate ⇌ Pyruvate + Succinate in the cytosol. methylisocitrate lyase (EC 4.1.3.30), encoded by BCAH1134_RS21435 or WP_000312639.1.
- Malonyl-CoA + Pyruvate ⇌ Acetyl-CoA + Oxaloacetate in the cytosol. Malonyl CoA pyruvate carboxytransferase, encoded by WP_000018849.1 or BCAH1134_RS17955.
- (S)-methylmalonyl-CoA(5-) + Pyruvate ⇌ Oxaloacetate + Propanoyl-CoA in the cytosol. S 2 Methyl 3 oxopropanoyl CoA pyruvate carboxyltransferase, encoded by WP_000018849.1 or BCAH1134_RS17955.
- choloyl-CoA(4-) + Propanoyl-CoA ⇌ 3alpha,7alpha,12alpha-trihydroxy-24-oxo-5beta-cholestan-26-oyl-CoA(4-) + CoA in the cytosol. Propanoyl-CoA:acetyl-CoA C-acyltransferase, encoded by WP_001084201.1 or WP_001084164.1.
- phosphate + Propanoyl-CoA → CoA + Propanoyl phosphate in the cytosol. Phosphate acetyltransferase (EC 2.3.1.8), encoded by WP_000067225.1 or BCAH1134_RS15070.
- ADP + Propanoyl phosphate ⇌ ATP + Propionate in the cytosol. Propionate kinase (EC 2.7.2.1), encoded by WP_000034575.1 or BCAH1134_RS11390.
- ATP + CoA + Propionate → ADP + phosphate + Propanoyl-CoA in the cytosol. Acetate Coenzyme A Ligase (ADP-Forming) (EC 6.2.1.13), encoded by BCAH1134_RS11555 and unknown gene.
- Acetoacetate + ATP + CoA → Acetoacetyl-CoA + AMP + Diphosphate in the cytosol. Acetoacetyl Coenzyme A:Acetate Coa-Transferase (EC 6.2.1.16), encoded by BCAH1134_RS20190 and (WP_000414747.1 or BCAH1134_RS06465 or BCAH1134_RS28195 or WP_001055173.1 or BCAH1134_RS28170 or BCAH1134_RS10820 or BCAH1134_RS28205 or WP_000281973.1 or WP_000980212.1 or BCAH1134_RS28125 or BCAH1134_RS07560 or BCAH1134_RS02905 or BCAH1134_RS15870 or BCAH1134_RS04010).
- ATP + H+ + Isobutyrate, 2-Methylpropanoate ⇌ 2-Methylpropanoyl phosphate + ADP in the cytosol. ATP:branched-chain-fatty-acid 1-phosphotransferase, encoded by WP_000692451.1 or WP_000448025.1.
- Homocitrate ⇌ H2O + cis-Homoaconitate (iAF692) in the cytosol. 2-Hydroxybutane-1,2,4-tricarboxylate hydro-lyase, encoded by WP_000877670.1.
- CoA + 3-oxopropanoate + NADP+ ⇌ H+ + Malonyl-CoA + NADPH in the cytosol. 3-Oxopropanoate:NADP+ oxidoreductase (decarboxylating, CoA-acetylating), encoded by BCAH1134_RS26845 or WP_000414846.1 or BCAH1134_RS21080 or WP_000726548.1.

Subsystem: Propanoate metabolism